A KEGG organism pathway
Organism: Staphylococcus epidermidis ATCC 12228 (Prokaryotes > Bacteria > Bacilli > Staphylococcus)
Derived from the reference map by orthology, which does not show that the pathway is active here.

Reaction sequence 1:
(1) beta-D-Glucose 6-phosphate <=> D-Glucono-1,5-lactone 6-phosphate. beta-D-Glucose 6-phosphate + NADP+ <=> D-Glucono-1,5-lactone 6-phosphate + NADPH + H+ (R02736, EC 1.1.1.363, 1.1.1.49). Catalysed by glucose-6-phosphate 1-dehydrogenase: SE_1188. Alternatively: beta-D-Glucose 6-phosphate + NAD+ <=> D-Glucono-1,5-lactone 6-phosphate + NADH + H+ (R10907, EC 1.1.1.363). Catalysed by glucose-6-phosphate 1-dehydrogenase: SE_1188.
(2) D-Glucono-1,5-lactone 6-phosphate <=> 6-Phospho-D-gluconate. D-Glucono-1,5-lactone 6-phosphate + H2O <=> 6-Phospho-D-gluconate (R02035, EC 3.1.1.31). Catalysed by 6-phosphogluconolactonase: SE_1604.
(3) 6-Phospho-D-gluconate <=> D-Ribulose 5-phosphate. 6-Phospho-D-gluconate + NADP+ <=> D-Ribulose 5-phosphate + CO2 + NADPH + H+ (R01528, EC 1.1.1.44). Catalysed by 6-phosphogluconate dehydrogenase: SE_1192. Alternatively: 6-Phospho-D-gluconate + NAD+ <=> D-Ribulose 5-phosphate + CO2 + NADH + H+ (R10221, EC 1.1.1.343). Catalysed by 6-phosphogluconate dehydrogenase: SE_1192.
(4) D-Ribulose 5-phosphate <=> D-Xylulose 5-phosphate (R01529, EC 5.1.3.1). Catalysed by ribulose-phosphate 3-epimerase: SE_0897.
(5) From the product of step 3: D-Ribulose 5-phosphate <=> D-Ribose 5-phosphate. D-Ribose 5-phosphate <=> D-Ribulose 5-phosphate (R01056, EC 5.3.1.6). Catalysed by ribose 5-phosphate isomerase A: SE_1911.
(6) D-Ribose 5-phosphate + D-Xylulose 5-phosphate <=> Sedoheptulose 7-phosphate + D-Glyceraldehyde 3-phosphate. Sedoheptulose 7-phosphate + D-Glyceraldehyde 3-phosphate <=> D-Ribose 5-phosphate + D-Xylulose 5-phosphate (R01641, EC 2.2.1.1). Catalysed by transketolase: SE_1025.
(7) Sedoheptulose 7-phosphate + D-Glyceraldehyde 3-phosphate <=> D-Erythrose 4-phosphate + D-Fructose 6-phosphate (R08575, EC 2.2.1.2). Catalysed by transaldolase: SE_1449.
(8) D-Erythrose 4-phosphate + D-Xylulose 5-phosphate <=> D-Fructose 6-phosphate + D-Glyceraldehyde 3-phosphate. D-Fructose 6-phosphate + D-Glyceraldehyde 3-phosphate <=> D-Erythrose 4-phosphate + D-Xylulose 5-phosphate (R01067, EC 2.2.1.1). Catalysed by transketolase: SE_1025.
(9) D-Fructose 6-phosphate <=> alpha-D-Glucose 6-phosphate. alpha-D-Glucose 6-phosphate <=> D-Fructose 6-phosphate (R13199, EC 5.3.1.9). Catalysed by glucose-6-phosphate isomerase: SE_0658.
(10) alpha-D-Glucose 6-phosphate <=> beta-D-Glucose 6-phosphate (R02739, EC 5.3.1.9). Catalysed by glucose-6-phosphate isomerase: SE_0658.

Reaction sequence 2:
(1) D-Ribulose 5-phosphate + Formaldehyde <=> D-arabino-Hex-3-ulose 6-phosphate (R05338, EC 4.1.2.43). Catalysed by 3-hexulose-6-phosphate synthase: SE_0341.
(2) D-arabino-Hex-3-ulose 6-phosphate <=> D-Fructose 6-phosphate (R05339, EC 5.3.1.27). Catalysed by 6-phospho-3-hexuloisomerase: SE_0342.
(3) D-Fructose 6-phosphate <=> D-Fructose 1,6-bisphosphate. ATP + D-Fructose 6-phosphate <=> ADP + D-Fructose 1,6-bisphosphate (R00756, EC 2.7.1.11). Catalysed by 6-phosphofructokinase 1: SE_1374.
(4) D-Fructose 1,6-bisphosphate <=> D-Glyceraldehyde 3-phosphate. D-Fructose 1,6-bisphosphate <=> Glycerone phosphate + D-Glyceraldehyde 3-phosphate (R01068, EC 4.1.2.13). Catalysed by fructose-bisphosphate aldolase, class I: SE_2156; fructose-bisphosphate aldolase, class II: SE_1723.

Reaction sequence 3:
(1) Sulfate <=> Adenylyl sulfate. ATP + Sulfate <=> Diphosphate + Adenylyl sulfate (R00529, EC 2.7.7.4). Catalysed by sulfate adenylyltransferase: SE_2175.
(2) Adenylyl sulfate <=> 3'-Phosphoadenylyl sulfate. ATP + Adenylyl sulfate <=> ADP + 3'-Phosphoadenylyl sulfate (R00509, EC 2.7.1.25). Catalysed by adenylylsulfate kinase: SE_2174.
(3) 3'-Phosphoadenylyl sulfate <=> Sulfite. Thioredoxin + 3'-Phosphoadenylyl sulfate <=> Thioredoxin disulfide + Sulfite + Adenosine 3',5'-bisphosphate (R02021, EC 1.8.4.8). Catalysed by phosphoadenosine phosphosulfate reductase: SE_2181.
(4) Sulfite <=> Hydrogen sulfide. Hydrogen sulfide + 3 NADP+ + 3 H2O <=> Sulfite + 3 NADPH + 3 H+ (R00858, EC 1.8.1.2). Catalysed by sulfite reductase (NADPH) flavoprotein alpha-component: SE_2180; sulfite reductase (NADPH) hemoprotein beta-component: SE_2179.

Reaction sequence 4:
(1) Acetyl-CoA <=> Acetyl phosphate. Acetyl-CoA + Orthophosphate <=> CoA + Acetyl phosphate (R00230, EC 2.3.1.8). Catalysed by phosphate acetyltransferase: SE_0359.
(2) Acetyl phosphate <=> Acetate. ATP + Acetate <=> ADP + Acetyl phosphate (R00315, EC 2.7.2.1). Catalysed by acetate kinase: SE_1387.

Reaction sequence 5 (genes listed for only part of it):
(1) CO2 + D-Ribulose 1,5-bisphosphate <=> 3-Phospho-D-glycerate. Reaction R00024. No gene is listed for this step.
(2) 3-Phospho-D-glycerate <=> 3-Phospho-D-glyceroyl phosphate. ATP + 3-Phospho-D-glycerate <=> ADP + 3-Phospho-D-glyceroyl phosphate (R01512, EC 2.7.2.3). Catalysed by phosphoglycerate kinase: SE_0558.
(3) 3-Phospho-D-glyceroyl phosphate <=> D-Glyceraldehyde 3-phosphate. D-Glyceraldehyde 3-phosphate + Orthophosphate + NAD+ <=> 3-Phospho-D-glyceroyl phosphate + NADH + H+ (R01061, EC 1.2.1.12, 1.2.1.59). Catalysed by glyceraldehyde 3-phosphate dehydrogenase (phosphorylating): SE_0557; glyceraldehyde-3-phosphate dehydrogenase (NAD(P)+) (phosphorylating): SE_1361. Alternatively: D-Glyceraldehyde 3-phosphate + Orthophosphate + NADP+ <=> 3-Phospho-D-glyceroyl phosphate + NADPH + H+ (R01063, EC 1.2.1.59). Catalysed by glyceraldehyde-3-phosphate dehydrogenase (NAD(P)+) (phosphorylating): SE_1361.
(4) D-Glyceraldehyde 3-phosphate <=> Glycerone phosphate (R01015, EC 5.3.1.1). Catalysed by triosephosphate isomerase (TIM): SE_0559.
(5) D-Glyceraldehyde 3-phosphate + Glycerone phosphate <=> D-Fructose 1,6-bisphosphate. Reaction R01068 (SE_2156, SE_1723), as in step 4 of reaction sequence 2.
(6) D-Fructose 1,6-bisphosphate <=> D-Fructose 6-phosphate. D-Fructose 1,6-bisphosphate + H2O <=> D-Fructose 6-phosphate + Orthophosphate (R00762, EC 3.1.3.11). Catalysed by fructose-1,6-bisphosphatase III: SE_2063.
(7) D-Fructose 6-phosphate + D-Glyceraldehyde 3-phosphate <=> D-Erythrose 4-phosphate + D-Xylulose 5-phosphate. Reaction R01067 (SE_1025), as in step 8 of reaction sequence 1.
(8) D-Erythrose 4-phosphate + Glycerone phosphate <=> Sedoheptulose 1,7-bisphosphate. Sedoheptulose 1,7-bisphosphate <=> Glycerone phosphate + D-Erythrose 4-phosphate (R01829, EC 4.1.2.13). Catalysed by fructose-bisphosphate aldolase, class I: SE_2156; fructose-bisphosphate aldolase, class II: SE_1723.
(9) From the product of step 7: D-Erythrose 4-phosphate + D-Fructose 6-phosphate <=> Sedoheptulose 7-phosphate + D-Glyceraldehyde 3-phosphate. Reaction R08575 (SE_1449), as in step 7 of reaction sequence 1.
(10) From the product of step 8: Sedoheptulose 1,7-bisphosphate <=> Sedoheptulose 7-phosphate. Reaction R01845. No gene is listed for this step.
(11) Sedoheptulose 7-phosphate + D-Glyceraldehyde 3-phosphate <=> D-Ribose 5-phosphate + D-Xylulose 5-phosphate. Reaction R01641 (SE_1025), as in step 6 of reaction sequence 1.
(12) D-Ribose 5-phosphate <=> D-Ribulose 5-phosphate. Reaction R01056 (SE_1911), as in step 5 of reaction sequence 1.
(13) From the product of step 11: D-Xylulose 5-phosphate <=> D-Ribulose 5-phosphate. Reaction R01529 (SE_0897), as in step 4 of reaction sequence 1.
(14) D-Ribulose 5-phosphate <=> D-Ribulose 1,5-bisphosphate. Reaction R01523. No gene is listed for this step.

Reaction sequence 6 (genes listed for only part of it):
(1) Acetyl-CoA <=> Pyruvate. 2 Reduced ferredoxin + Acetyl-CoA + CO2 + 2 H+ <=> 2 Oxidized ferredoxin + Pyruvate + CoA (R01196, EC 1.2.7.11). Catalysed by 2-oxoglutarate/2-oxoacid ferredoxin oxidoreductase subunit alpha: SE_0967; 2-oxoglutarate/2-oxoacid ferredoxin oxidoreductase subunit beta: SE_0968.
(2) Pyruvate <=> Phosphoenolpyruvate. ATP + Pyruvate + Orthophosphate <=> AMP + Phosphoenolpyruvate + Diphosphate (R00206, EC 2.7.9.1). Catalysed by pyruvate, orthophosphate dikinase: SE_2160.
(3) Phosphoenolpyruvate <=> Oxaloacetate. Reaction R00345. No gene is listed for this step.
- Alternative to steps 2-3: Pyruvate <=> Oxaloacetate. ATP + Pyruvate + HCO3- <=> ADP + Orthophosphate + Oxaloacetate (R00344, EC 6.4.1.1). Catalysed by pyruvate carboxylase: SE_0813.
(4) Oxaloacetate <=> (S)-Malate. (S)-Malate + NAD+ <=> Oxaloacetate + NADH + H+ (R00342, EC 1.1.1.37). Catalysed by malate dehydrogenase: SE_0461.
(5) (S)-Malate <=> Fumarate. (S)-Malate <=> Fumarate + H2O (R01082, EC 4.2.1.2). Catalysed by fumarate hydratase, class II: SE_1532.
(6) Fumarate <=> Succinate. Quinone + Succinate <=> Hydroquinone + Fumarate (R02164, EC 1.3.5.1). Catalysed by succinate dehydrogenase flavoprotein subunit: SE_0841; succinate dehydrogenase iron-sulfur subunit: SE_0842; succinate dehydrogenase cytochrome b subunit: SE_0840.
(7) Succinate <=> Succinyl-CoA. ATP + Succinate + CoA <=> ADP + Orthophosphate + Succinyl-CoA (R00405, EC 6.2.1.5). Catalysed by succinyl-CoA synthetase alpha subunit: SE_0924; succinyl-CoA synthetase beta subunit: SE_0923.
(8) Succinyl-CoA <=> 2-Oxoglutarate. 2 Reduced ferredoxin + Succinyl-CoA + CO2 + 2 H+ <=> 2 Oxidized ferredoxin + 2-Oxoglutarate + CoA (R01197, EC 1.2.7.11, 1.2.7.3). Catalysed by 2-oxoglutarate/2-oxoacid ferredoxin oxidoreductase subunit alpha: SE_0967; 2-oxoglutarate/2-oxoacid ferredoxin oxidoreductase subunit beta: SE_0968.
(9) 2-Oxoglutarate <=> Isocitrate. Isocitrate + NADP+ <=> 2-Oxoglutarate + CO2 + NADPH + H+ (R00267, EC 1.1.1.42). Catalysed by isocitrate dehydrogenase: SE_1370.
(10) Isocitrate <=> cis-Aconitate. Isocitrate <=> cis-Aconitate + H2O (R01900, EC 4.2.1.3). Catalysed by aconitate hydratase: SE_1032.
(11) cis-Aconitate <=> Citrate. Citrate <=> cis-Aconitate + H2O (R01325, EC 4.2.1.3). Catalysed by aconitate hydratase: SE_1032.
(12) Citrate <=> (3S)-Citryl-CoA. Reaction R01322. No gene is listed for this step.
(13) (3S)-Citryl-CoA <=> Oxaloacetate + Acetyl-CoA. Reaction R00354. No gene is listed for this step.

Reaction sequence 7 (genes listed for only part of it):
(1) Oxaloacetate + Propanoyl-CoA <=> 2-Methylcitrate. 2-Methylcitrate + CoA <=> Propanoyl-CoA + Oxaloacetate + H2O (R00931, EC 2.3.3.5). Catalysed by 2-methylcitrate synthase: SE_1371.
(2) 2-Methylcitrate <=> 2-Methyl-trans-aconitate. Reaction R11263. No gene is listed for this step.
(3) 2-Methyl-trans-aconitate <=> (Z)-But-2-ene-1,2,3-tricarboxylate. Reaction R11264. No gene is listed for this step.
(4) (Z)-But-2-ene-1,2,3-tricarboxylate <=> (2S,3R)-3-Hydroxybutane-1,2,3-tricarboxylate. (2S,3R)-3-Hydroxybutane-1,2,3-tricarboxylate <=> (Z)-But-2-ene-1,2,3-tricarboxylate + H2O (R04425, EC 4.2.1.99). Catalysed by aconitate hydratase A / 2-methylisocitrate dehydratase: SE_1032.
(5) (2S,3R)-3-Hydroxybutane-1,2,3-tricarboxylate <=> Succinate. Reaction R00409. No gene is listed for this step.
(6) Succinate <=> Fumarate. Reaction R02164 (SE_0841, SE_0842, SE_0840), as in step 6 of reaction sequence 6.
(7) Fumarate <=> (S)-Malate. Reaction R01082 (SE_1532), as in step 5 of reaction sequence 6.
(8) (S)-Malate <=> Oxaloacetate. Reaction R00342 (SE_0461), as in step 4 of reaction sequence 6. Alternatively: (S)-Malate + Quinone <=> Oxaloacetate + Hydroquinone (R00361, EC 1.1.5.4). Catalysed by malate dehydrogenase (quinone): SE_0157, SE_0266, SE_1943, SE_2158.

Reaction sequence 8:
(1) Nitrate <=> Nitrite. Nitrite + Acceptor + H2O <=> Nitrate + Reduced acceptor (R00798, EC 1.7.99.-). Catalysed by nitrate reductase / nitrite oxidoreductase, alpha subunit: SE_1975; nitrate reductase / nitrite oxidoreductase, beta subunit: SE_1974; nitrate reductase gamma subunit: SE_1972.
(2) Nitrite <=> Ammonia. Ammonia + 3 NAD+ + 2 H2O <=> Nitrite + 3 NADH + 3 H+ (R00787, EC 1.7.1.4). Catalysed by nitrite reductase [NAD(P)H] small subunit: SE_1977; nitrite reductase [NAD(P)H] large subunit: SE_1978. Alternatively: Ammonia + 3 NADP+ + 2 H2O <=> Nitrite + 3 NADPH + 3 H+ (R00789, EC 1.7.1.4). Catalysed by nitrite reductase [NAD(P)H] small subunit: SE_1977; nitrite reductase [NAD(P)H] large subunit: SE_1978.

Further reactions:
- Acetyl-CoA <=> Malonyl-CoA. ATP + Acetyl-CoA + HCO3- <=> ADP + Orthophosphate + Malonyl-CoA (R00742, EC 6.4.1.2). Catalysed by acetyl-CoA carboxylase, biotin carboxylase subunit: SE_1207, SE_1288; acetyl-CoA carboxylase carboxyl transferase subunit alpha: SE_1375; acetyl-CoA carboxylase carboxyl transferase subunit beta: SE_1376; acetyl-CoA carboxylase biotin carboxyl carrier protein: SE_1208, SE_1289.
- Propenoyl-CoA <=> Propanoyl-CoA. Propanoyl-CoA + NADP+ <=> Propenoyl-CoA + NADPH + H+ (R00919, EC 1.3.1.-). Catalysed by acrylyl-CoA reductase (NADPH): SE_1950.
- Acetoacetyl-CoA <=> Acetyl-CoA. 2 Acetyl-CoA <=> CoA + Acetoacetyl-CoA (R00238, EC 2.3.1.9). Catalysed by acetyl-CoA C-acetyltransferase: SE_0346, SE_2384.
- Catechol <=> 2-Hydroxymuconate semialdehyde. Catechol + Oxygen <=> 2-Hydroxymuconate semialdehyde (R00816, EC 1.13.11.2). Catalysed by catechol 2,3-dioxygenase: SE_0869, SE_2070.
- 2-Hydroxymuconate <=> gamma-Oxalocrotonate (R03966, EC 5.3.2.6). Catalysed by 4-oxalocrotonate tautomerase: SE_1045.
- 2-Hydroxy-2,4-pentadienoate <=> 4-Hydroxy-2-oxopentanoate. 2-Hydroxy-2,4-pentadienoate + H2O <=> 4-Hydroxy-2-oxopentanoate (R02601, EC 4.2.1.80). Catalysed by 2-keto-4-pentenoate hydratase: SE_2356.
- Acetaldehyde <=> Acetyl-CoA. Acetaldehyde + CoA + NAD+ <=> Acetyl-CoA + NADH + H+ (R00228, EC 1.2.1.10). Catalysed by acetaldehyde dehydrogenase / alcohol dehydrogenase: SE_0506.
- 4-Methylcatechol <=> 2-Hydroxy-5-methyl-cis,cis-muconic semialdehyde. 4-Methylcatechol + Oxygen <=> 2-Hydroxy-5-methyl-cis,cis-muconic semialdehyde (R05295, EC 1.13.11.2). Catalysed by catechol 2,3-dioxygenase: SE_0869, SE_2070.
- 2-Hydroxy-5-methyl-cis,cis-muconate <=> 2-Oxo-5-methyl-cis-muconate (R05389, EC 5.3.2.6). Catalysed by 4-oxalocrotonate tautomerase: SE_1045.
- Oxaloacetate + Acetyl-CoA <=> Citrate. Citrate + CoA <=> Acetyl-CoA + H2O + Oxaloacetate (R00351, EC 2.3.3.1, 2.3.3.5). Catalysed by citrate synthase: SE_1371.
- Isocitrate <=> Oxalosuccinate. Isocitrate + NADP+ <=> Oxalosuccinate + NADPH + H+ (R01899, EC 1.1.1.42). Catalysed by isocitrate dehydrogenase: SE_1370.
- Oxalosuccinate <=> 2-Oxoglutarate. Oxalosuccinate <=> 2-Oxoglutarate + CO2 (R00268, EC 1.1.1.42). Catalysed by isocitrate dehydrogenase: SE_1370.
- 2-Oxoglutarate <=> L-Glutamate. L-Glutamate + NADP+ + H2O <=> 2-Oxoglutarate + Ammonia + NADPH + H+ (R00248, EC 1.4.1.13). Catalysed by glutamate synthase (NADPH) large chain: SE_2312; glutamate synthase (NADPH) small chain: SE_2311.
- Glycine <=> L-Serine. 5,10-Methylenetetrahydrofolate + Glycine + H2O <=> Tetrahydrofolate + L-Serine (R00945, EC 2.1.2.1). Catalysed by glycine hydroxymethyltransferase: SE_1710.
- Hydroxypyruvate <=> D-Glycerate. D-Glycerate + NAD+ <=> Hydroxypyruvate + NADH + H+ (R01388, EC 1.1.1.26). Catalysed by glyoxylate reductase: SE_0622.
- D-Glycerate <=> 2-Phospho-D-glycerate. D-Glycerate + ATP <=> 2-Phospho-D-glycerate + ADP (R08572, EC 2.7.1.165). Catalysed by glycerate 2-kinase: SE_0524, SE_1999.
- 2-Phospho-D-glycerate <=> Phosphoenolpyruvate. 2-Phospho-D-glycerate <=> Phosphoenolpyruvate + H2O (R00658, EC 4.2.1.11). Catalysed by enolase 1/2/3: SE_0561.
- Acetate <=> Acetyl-CoA. ATP + Acetate + CoA <=> AMP + Diphosphate + Acetyl-CoA (R00235, EC 6.2.1.1). Catalysed by acetyl-CoA synthetase: SE_2161.
- Formate + Tetrahydrofolate <=> 10-Formyltetrahydrofolate. Tetrahydrofolate + Formate + ATP <=> ADP + Orthophosphate + 10-Formyltetrahydrofolate (R00943, EC 6.3.4.3). Catalysed by formate--tetrahydrofolate ligase: SE_1408.
- 10-Formyltetrahydrofolate <=> 5,10-Methenyltetrahydrofolate. 5,10-Methenyltetrahydrofolate + H2O <=> 10-Formyltetrahydrofolate + H+ (R01655, EC 3.5.4.9). Catalysed by methylenetetrahydrofolate dehydrogenase (NADP+) / methenyltetrahydrofolate cyclohydrolase: SE_0761.
- 5,10-Methenyltetrahydrofolate <=> 5,10-Methylenetetrahydrofolate. 5,10-Methylenetetrahydrofolate + NADP+ <=> 5,10-Methenyltetrahydrofolate + NADPH (R01220, EC 1.5.1.5). Catalysed by methylenetetrahydrofolate dehydrogenase (NADP+) / methenyltetrahydrofolate cyclohydrolase: SE_0761.
- 5,10-Methylenetetrahydrofolate <=> 5-Methyltetrahydrofolate. 5-Methyltetrahydrofolate + NAD+ <=> 5,10-Methylenetetrahydrofolate + NADH + H+ (R07168, EC 1.5.1.54). Catalysed by methionine synthase / methylenetetrahydrofolate reductase (NADH): SE_2381.
- (2R)-3-Sulfolactate <=> 3-Sulfopyruvate. (2R)-3-Sulfolactate + NAD+ <=> 3-Sulfopyruvate + NADH + H+ (R07136, EC 1.1.1.37). Catalysed by malate dehydrogenase: SE_0461.
- L-Aspartate <=> 4-Phospho-L-aspartate. ATP + L-Aspartate <=> ADP + 4-Phospho-L-aspartate (R00480, EC 2.7.2.4). Catalysed by aspartate kinase: SE_1008, SE_1073.
- 4-Phospho-L-aspartate <=> L-Aspartate 4-semialdehyde. L-Aspartate 4-semialdehyde + Orthophosphate + NADP+ <=> 4-Phospho-L-aspartate + NADPH + H+ (R02291, EC 1.2.1.11). Catalysed by aspartate-semialdehyde dehydrogenase: SE_1074.
- Oxaloacetate <=> Phosphoenolpyruvate. ATP + Oxaloacetate <=> ADP + Phosphoenolpyruvate + CO2 (R00341, EC 4.1.1.49). Catalysed by phosphoenolpyruvate carboxykinase (ATP): SE_1459.
- Nitrate <=> Nitrite. Nitrate + Hydroquinone <=> Nitrite + Quinone + H2O (R09497, EC 1.7.5.1). Catalysed by nitrate reductase / nitrite oxidoreductase, alpha subunit: SE_1975; nitrate reductase / nitrite oxidoreductase, beta subunit: SE_1974; nitrate reductase gamma subunit: SE_1972.
- Thiosulfate <=> Tetrathionate. 2 Thiosulfate + Decylubiquinone <=> Tetrathionate + Decylubiquinol (R07177, EC 1.8.5.2). Catalysed by thiosulfate dehydrogenase (quinone) large subunit: SE_0480.
- Acetaldehyde <=> Acetate. Acetaldehyde + NAD+ + H2O <=> Acetate + NADH + H+ (R00710, EC 1.2.1.3). Catalysed by aldehyde dehydrogenase (NAD+): SE_1720, SE_2071.
- Glycolaldehyde <=> Glycolate. Glycolaldehyde + NAD+ + H2O <=> Glycolate + NADH + H+ (R01333, EC 1.2.1.21). Catalysed by lactaldehyde dehydrogenase / glycolaldehyde dehydrogenase: SE_2067.
- Glycolate <=> Glyoxylate. Glycolate + NAD+ <=> Glyoxylate + NADH + H+ (R00717, EC 1.1.1.26). Catalysed by glyoxylate reductase: SE_0622.
- Pyruvate <=> Phosphoenolpyruvate. ATP + Pyruvate <=> ADP + Phosphoenolpyruvate (R00200, EC 2.7.1.40). Catalysed by pyruvate kinase: SE_1373.
- Pyruvate <=> Acetyl-CoA. Pyruvate + CoA + NAD+ <=> Acetyl-CoA + CO2 + NADH + H+ (R00209, EC 1.2.1.104). Catalysed by pyruvate dehydrogenase E1 component subunit alpha: SE_0791; pyruvate dehydrogenase E1 component subunit beta: SE_0792; dihydrolipoyl dehydrogenase: SE_0077, SE_0253, SE_0794, SE_1199; pyruvate dehydrogenase E2 component (dihydrolipoyllysine-residue acetyltransferase): SE_0256, SE_0793.
- Pyruvate <=> Acetyl-CoA. Acetyl-CoA + Formate <=> CoA + Pyruvate (R00212, EC 2.3.1.54). Catalysed by formate C-acetyltransferase: SE_0214.
- L-Glutamate <=> L-Glutamine. 2 L-Glutamate + NADP+ <=> L-Glutamine + 2-Oxoglutarate + NADPH + H+ (R00114, EC 1.4.1.13). Catalysed by glutamate synthase (NADPH) large chain: SE_2312; glutamate synthase (NADPH) small chain: SE_2311.
- L-Glutamate <=> 2-Oxoglutarate. L-Glutamate + NAD+ + H2O <=> 2-Oxoglutarate + Ammonia + NADH + H+ (R00243, EC 1.4.1.2). Catalysed by glutamate dehydrogenase: SE_0654.
- 2-Oxoglutarate <=> Succinyl-CoA. 2-Oxoglutarate + CoA + NAD+ <=> Succinyl-CoA + CO2 + NADH + H+ (R08549, EC 1.2.1.105). Catalysed by 2-oxoglutarate dehydrogenase E1 component: SE_1097; dihydrolipoyl dehydrogenase: SE_0077, SE_0253, SE_0794, SE_1199; 2-oxoglutarate dehydrogenase E2 component (dihydrolipoamide succinyltransferase): SE_1096.
- 4-Aminobutanoate <=> Succinate semialdehyde. 4-Aminobutanoate + 2-Oxoglutarate <=> Succinate semialdehyde + L-Glutamate (R01648, EC 2.6.1.19). Catalysed by 4-aminobutyrate aminotransferase: SE_2148.
- L-Glutamyl-tRNA(Glu) <=> (S)-4-Amino-5-oxopentanoate. L-Glutamyl-tRNA(Glu) + NADPH + H+ <=> (S)-4-Amino-5-oxopentanoate + tRNA(Glu) + NADP+ (R04109, EC 1.2.1.70). Catalysed by glutamyl-tRNA reductase: SE_1347.
- (S)-4-Amino-5-oxopentanoate <=> 5-Aminolevulinate. 5-Aminolevulinate <=> (S)-4-Amino-5-oxopentanoate (R02272, EC 5.4.3.8). Catalysed by glutamate-1-semialdehyde 2,1-aminomutase: SE_1342, SE_1548.
- 5-Aminolevulinate <=> Porphobilinogen. 2 5-Aminolevulinate <=> Porphobilinogen + 2 H2O (R00036, EC 4.2.1.24). Catalysed by porphobilinogen synthase: SE_1343.
- Porphobilinogen <=> Hydroxymethylbilane. 4 Porphobilinogen + H2O <=> Hydroxymethylbilane + 4 Ammonia (R00084, EC 2.5.1.61). Catalysed by hydroxymethylbilane synthase: SE_1345.
- Hydroxymethylbilane <=> Uroporphyrinogen III. Hydroxymethylbilane <=> Uroporphyrinogen III + H2O (R03165, EC 4.2.1.75). Catalysed by uroporphyrinogen-III synthase: SE_1344.
- Uroporphyrinogen III <=> Precorrin 2. 2 S-Adenosyl-L-methionine + Uroporphyrinogen III <=> 2 S-Adenosyl-L-homocysteine + Precorrin 2 (R03194, EC 2.1.1.107). Catalysed by uroporphyrin-III C-methyltransferase: SE_1976, SE_2178.
- 3-Phospho-D-glycerate <=> 3-Phosphonooxypyruvate. 3-Phospho-D-glycerate + NAD+ <=> 3-Phosphonooxypyruvate + NADH + H+ (R01513, EC 1.1.1.95). Catalysed by D-3-phosphoglycerate dehydrogenase / 2-oxoglutarate reductase: SE_1401.
- D-Ribose 5-phosphate <=> 5-Phospho-alpha-D-ribose 1-diphosphate. ATP + D-Ribose 5-phosphate <=> AMP + 5-Phospho-alpha-D-ribose 1-diphosphate (R01049, EC 2.7.6.1). Catalysed by ribose-phosphate pyrophosphokinase: SE_2283.
- D-Lysine <=> 6-Amino-2-oxohexanoate. D-Lysine + 2-Oxo acid <=> 6-Amino-2-oxohexanoate + D-Amino acid (R02851, EC 2.6.1.21). Catalysed by D-alanine transaminase: SE_1423.
- L-Serine <=> O-Acetyl-L-serine. L-Serine + Acetyl-CoA <=> O-Acetyl-L-serine + CoA (R00586, EC 2.3.1.30). Catalysed by serine O-acetyltransferase: SE_0291.
- Hydrogen sulfide + O-Acetyl-L-serine <=> Acetate + L-Cysteine. O-Acetyl-L-serine + Hydrogen sulfide <=> L-Cysteine + Acetate (R00897, EC 2.5.1.47). Catalysed by cysteine synthase: SE_2270.
- L-Serine <=> 5,10-Methylenetetrahydromethanopterin. L-Serine + 5,6,7,8-Tetrahydromethanopterin <=> 5,10-Methylenetetrahydromethanopterin + Glycine + H2O (R09099, EC 2.1.2.1). Catalysed by glycine hydroxymethyltransferase: SE_1710.
- 2-Phospho-D-glycerate <=> 3-Phospho-D-glycerate (R01518, EC 5.4.2.11, 5.4.2.12). Catalysed by 2,3-bisphosphoglycerate-dependent phosphoglycerate mutase: SE_1995, SE_2364; 2,3-bisphosphoglycerate-independent phosphoglycerate mutase: SE_0560.
- alpha-D-Glucose 6-phosphate <=> beta-D-Fructose 6-phosphate (R02740, EC 5.3.1.9). Catalysed by glucose-6-phosphate isomerase: SE_0658.
- 2,3-Dihydroxytoluene <=> 2-Hydroxy-6-keto-2,4-heptadienoate. 2,3-Dihydroxytoluene + Oxygen <=> 2-Hydroxy-6-keto-2,4-heptadienoate (R04089, EC 1.13.11.2). Catalysed by catechol 2,3-dioxygenase: SE_0869, SE_2070.
- D-Gluconic acid <=> 6-Phospho-D-gluconate. ATP + D-Gluconic acid <=> ADP + 6-Phospho-D-gluconate (R01737, EC 2.7.1.12). Catalysed by gluconokinase: SE_2045.
- L-Aspartate 4-semialdehyde <=> (2S,4S)-4-Hydroxy-2,3,4,5-tetrahydrodipicolinate. L-Aspartate 4-semialdehyde + Pyruvate <=> (2S,4S)-4-Hydroxy-2,3,4,5-tetrahydrodipicolinate + H2O (R10147, EC 4.3.3.7). Catalysed by 4-hydroxy-tetrahydrodipicolinate synthase: SE_1075.
- Urea <=> HCO3- + Ammonia. Urea + 2 H2O <=> HCO3- + 2 Ammonia (R13420, EC 3.5.1.5). Catalysed by urease subunit alpha: SE_1863; urease subunit beta: SE_1862; urease subunit gamma: SE_1861.
- Ammonia <=> L-Glutamine. ATP + L-Glutamate + Ammonia <=> ADP + Orthophosphate + L-Glutamine (R00253, EC 6.3.1.2). Catalysed by glutamine synthetase: SE_0987.
- 3'-Phosphoadenylyl sulfate <=> Adenylyl sulfate. 3'-Phosphoadenylyl sulfate + H2O <=> Adenylyl sulfate + Orthophosphate (R00508, EC 3.1.3.7). Catalysed by bifunctional oligoribonuclease and PAP phosphatase NrnA: SE_1379.
- O-Succinyl-L-homoserine + Hydrogen sulfide <=> L-Homocysteine + Succinate (R01288, EC 2.5.1.48). Catalysed by cystathionine gamma-synthase: SE_2379.
- Carbamoyl phosphate <=> Ammonia + CO2. ATP + Ammonia + HCO3- <=> ADP + Carbamoyl phosphate + H2O (R00150, EC 2.7.2.2). Catalysed by carbamate kinase: SE_0102, SE_0228.
- D-Glucose 1-phosphate <=> UDP-glucose. UTP + D-Glucose 1-phosphate <=> Diphosphate + UDP-glucose (R00289, EC 2.7.7.9). Catalysed by UTP--glucose-1-phosphate uridylyltransferase: SE_2043.
- (R)-Lactate <=> Pyruvate. (R)-Lactate + NAD+ <=> Pyruvate + NADH + H+ (R00704, EC 1.1.1.28). Catalysed by D-lactate dehydrogenase: SE_2074, SE_2121.
- Ethanol <=> Acetaldehyde. Ethanol + NAD+ <=> Acetaldehyde + NADH + H+ (R00754, EC 1.1.1.1). Catalysed by acetaldehyde dehydrogenase / alcohol dehydrogenase: SE_0506; alcohol dehydrogenase, propanol-preferring: SE_0375.
- D-Fructose 1-phosphate <=> Glycerone phosphate. D-Fructose 1-phosphate <=> Glycerone phosphate + D-Glyceraldehyde (R02568, EC 4.1.2.13). Catalysed by fructose-bisphosphate aldolase, class I: SE_2156; fructose-bisphosphate aldolase, class II: SE_1723.
- alpha-D-Glucose <=> beta-D-Glucose (R01602, EC 5.1.3.3). Catalysed by aldose 1-epimerase: SE_1913.
- beta-D-Glucose <=> D-Glucono-1,5-lactone. beta-D-Glucose + NAD+ <=> D-Glucono-1,5-lactone + NADH + H+ (R01520, EC 1.1.1.47). Catalysed by glucose 1-dehydrogenase: SE_1830.
- beta-D-Glucose <=> D-Glucono-1,5-lactone. beta-D-Glucose + NADP+ <=> D-Glucono-1,5-lactone + NADPH + H+ (R01521, EC 1.1.1.47). Catalysed by glucose 1-dehydrogenase: SE_1830.
- beta-D-Glucose <=> beta-D-Glucose 6-phosphate. ATP + beta-D-Glucose <=> ADP + beta-D-Glucose 6-phosphate (R01600, EC 2.7.1.2). Catalysed by glucokinase: SE_1233.
- alpha-D-Glucose <=> alpha-D-Glucose 6-phosphate. ATP + alpha-D-Glucose <=> ADP + alpha-D-Glucose 6-phosphate (R01786, EC 2.7.1.2). Catalysed by glucokinase: SE_1233.
- D-Glucose 1-phosphate <=> alpha-D-Glucose 6-phosphate (R00959, EC 5.4.2.2). Catalysed by phosphoglucomutase: SE_2042.
- Butanal <=> Butanoyl-CoA. Butanal + CoA + NAD+ <=> Butanoyl-CoA + NADH + H+ (R01172, EC 1.2.1.10). Catalysed by acetaldehyde dehydrogenase / alcohol dehydrogenase: SE_0506.
- Benzoyl phosphate <=> Benzoate. Benzoyl phosphate + H2O <=> Benzoate + Orthophosphate (R01421, EC 3.6.1.7). Catalysed by acylphosphatase: SE_1087.
- L-Homoserine <=> O-Phospho-L-homoserine. ATP + L-Homoserine <=> ADP + O-Phospho-L-homoserine (R01771, EC 2.7.1.39). Catalysed by homoserine kinase: SE_1011.
- O-Phospho-L-homoserine <=> L-Threonine. O-Phospho-L-homoserine + H2O <=> L-Threonine + Orthophosphate (R01466, EC 4.2.3.1). Catalysed by threonine synthase: SE_1010.
- L-Threonine <=> Glycine. L-Threonine <=> Glycine + Acetaldehyde (R00751, EC 4.1.2.48). Catalysed by threonine aldolase: SE_0995.
- L-Homoserine <=> L-Aspartate 4-semialdehyde. L-Homoserine + NAD+ <=> L-Aspartate 4-semialdehyde + NADH + H+ (R01773, EC 1.1.1.3). Catalysed by homoserine dehydrogenase: SE_1009.
- L-Homoserine <=> L-Aspartate 4-semialdehyde. L-Homoserine + NADP+ <=> L-Aspartate 4-semialdehyde + NADPH + H+ (R01775, EC 1.1.1.3). Catalysed by homoserine dehydrogenase: SE_1009.
- L-Homoserine <=> O-Succinyl-L-homoserine. Succinyl-CoA + L-Homoserine <=> CoA + O-Succinyl-L-homoserine (R01777, EC 2.3.1.46). Catalysed by homoserine O-acetyltransferase/O-succinyltransferase: SE_0011.
- (S)-Lactaldehyde <=> (S)-Lactate. (S)-Lactaldehyde + NAD+ + H2O <=> (S)-Lactate + NADH + H+ (R01446, EC 1.2.1.22). Catalysed by lactaldehyde dehydrogenase / glycolaldehyde dehydrogenase: SE_2067.
- (S)-Lactate <=> Pyruvate. (S)-Lactate + NAD+ <=> Pyruvate + NADH + H+ (R00703, EC 1.1.1.27). Catalysed by L-lactate dehydrogenase: SE_2145.
- N-Succinyl-LL-2,6-diaminoheptanedioate <=> LL-2,6-Diaminoheptanedioate. N-Succinyl-LL-2,6-diaminoheptanedioate + H2O <=> Succinate + LL-2,6-Diaminoheptanedioate (R02734, EC 3.5.1.18). Catalysed by succinyl-diaminopimelate desuccinylase: SE_0216, SE_1424, SE_2220.
- meso-2,6-Diaminoheptanedioate <=> L-Lysine. meso-2,6-Diaminoheptanedioate <=> L-Lysine + CO2 (R00451, EC 4.1.1.20). Catalysed by diaminopimelate decarboxylase: SE_1080.
- D-Fructose <=> D-Fructose 1-phosphate. Protein N(pi)-phospho-L-histidine + D-Fructose <=> Protein histidine + D-Fructose 1-phosphate (R03232, EC 2.7.1.202). Catalysed by fructose PTS system EIIBC or EIIC component: SE_0472.
- 2,3,4,5-Tetrahydrodipicolinate <=> (2S,4S)-4-Hydroxy-2,3,4,5-tetrahydrodipicolinate. 2,3,4,5-Tetrahydrodipicolinate + NAD+ + H2O <=> (2S,4S)-4-Hydroxy-2,3,4,5-tetrahydrodipicolinate + NADH + H+ (R04198, EC 1.17.1.8). Catalysed by 4-hydroxy-tetrahydrodipicolinate reductase: SE_1076.
- 2,3,4,5-Tetrahydrodipicolinate <=> (2S,4S)-4-Hydroxy-2,3,4,5-tetrahydrodipicolinate. 2,3,4,5-Tetrahydrodipicolinate + NADP+ + H2O <=> (2S,4S)-4-Hydroxy-2,3,4,5-tetrahydrodipicolinate + NADPH + H+ (R04199, EC 1.17.1.8). Catalysed by 4-hydroxy-tetrahydrodipicolinate reductase: SE_1076.
- N-Succinyl-LL-2,6-diaminoheptanedioate <=> N-Succinyl-2-L-amino-6-oxoheptanedioate. N-Succinyl-LL-2,6-diaminoheptanedioate + 2-Oxoglutarate <=> N-Succinyl-2-L-amino-6-oxoheptanedioate + L-Glutamate (R04475, EC 2.6.1.17). Catalysed by acetylornithine/N-succinyldiaminopimelate aminotransferase: SE_1209.
- 3-Sulfocatechol <=> 2-Hydroxymuconate. 3-Sulfocatechol + Oxygen + H2O <=> 2-Hydroxymuconate + Sulfite (R07795, EC 1.13.11.2). Catalysed by catechol 2,3-dioxygenase: SE_0869, SE_2070.
- Chloroacetaldehyde <=> Chloroacetic acid. Chloroacetaldehyde + NAD+ + H2O <=> Chloroacetic acid + NADH + H+ (R05286, EC 1.2.1.3). Catalysed by aldehyde dehydrogenase (NAD+): SE_1720, SE_2071.
- trans-3-Chloro-2-propene-1-ol <=> trans-3-Chloroallyl aldehyde. trans-3-Chloro-2-propene-1-ol + NAD+ <=> trans-3-Chloroallyl aldehyde + NADH + H+ (R05233, EC 1.1.1.1). Catalysed by acetaldehyde dehydrogenase / alcohol dehydrogenase: SE_0506; alcohol dehydrogenase, propanol-preferring: SE_0375.
- trans-3-Chloroallyl aldehyde <=> trans-3-Chloroacrylic acid. trans-3-Chloroallyl aldehyde + H2O <=> trans-3-Chloroacrylic acid + 2 H+ (R05237, EC 1.2.1.3). Catalysed by aldehyde dehydrogenase (NAD+): SE_1720, SE_2071.
- cis-3-Chloro-2-propene-1-ol <=> cis-3-Chloroallyl aldehyde. cis-3-Chloro-2-propene-1-ol + NAD+ <=> cis-3-Chloroallyl aldehyde + NADH + H+ (R05234, EC 1.1.1.1). Catalysed by acetaldehyde dehydrogenase / alcohol dehydrogenase: SE_0506; alcohol dehydrogenase, propanol-preferring: SE_0375.
- cis-3-Chloroallyl aldehyde <=> cis-3-Chloroacrylic acid. cis-3-Chloroallyl aldehyde + H2O <=> cis-3-Chloroacrylic acid + 2 H+ (R05238, EC 1.2.1.3). Catalysed by aldehyde dehydrogenase (NAD+): SE_1720, SE_2071.
- 3-Vinylcatechol <=> 2-Hydroxy-6-oxoocta-2,4,7-trienoate. 3-Vinylcatechol + Oxygen <=> 2-Hydroxy-6-oxoocta-2,4,7-trienoate (R05404, EC 1.13.11.2). Catalysed by catechol 2,3-dioxygenase: SE_0869, SE_2070.
- 4-Chlorocatechol <=> 5-Chloro-2-hydroxymuconic semialdehyde. 4-Chlorocatechol + Oxygen <=> 5-Chloro-2-hydroxymuconic semialdehyde (R05406, EC 1.13.11.2). Catalysed by catechol 2,3-dioxygenase: SE_0869, SE_2070.
- 1-Hydroxymethylnaphthalene <=> 1-Naphthaldehyde. 1-Hydroxymethylnaphthalene + NAD+ <=> 1-Naphthaldehyde + NADH + H+ (R06917, EC 1.1.1.1). Catalysed by acetaldehyde dehydrogenase / alcohol dehydrogenase: SE_0506; alcohol dehydrogenase, propanol-preferring: SE_0375.
- (2-Naphthyl)methanol <=> 2-Naphthaldehyde. (2-Naphthyl)methanol + NAD+ <=> 2-Naphthaldehyde + NADH + H+ (R06927, EC 1.1.1.1). Catalysed by acetaldehyde dehydrogenase / alcohol dehydrogenase: SE_0506; alcohol dehydrogenase, propanol-preferring: SE_0375.

The pathway described above: Microbial metabolism in diverse environments - Staphylococcus epidermidis ATCC 12228
KEGG pathway sep01120
Class: Pathway map

Modules complete in this genome:
- Formaldehyde assimilation, ribulose monophosphate pathway (M00345)
- Pentose phosphate pathway (Pentose phosphate cycle) (M00004)
- Pentose phosphate pathway, oxidative phase, glucose-6P => ribulose-5P (M00006)
- Pentose phosphate pathway, non-oxidative phase, fructose-6P => ribose-5P (M00007)
- Assimilatory sulfate reduction, sulfate => H2S (M00176)
- Phosphate acetyltransferase-acetate kinase pathway, acetyl-CoA => acetate (M00579)
- Pentose phosphate pathway, archaea, fructose-6P => ribose-5P (M00580)
